One subsystem of Staphylococcus_warneri (ChildrenGutMicrobialGEMs), a genome-scale metabolic model of Staphylococcus warneri: 16 reactions.

1. (2S,3S)-3-hydroxy-2-methylbutanoyl-CoA:NAD+ oxidoreductase, EC 1.1.1.178
   NAD + 2-methyl-3-hydroxy-butyryl-CoA <-> H+ + NADH + 2-Methylacetoacetyl-CoA  (cytosol)
   KEGG R04203

2. Propanoyl-CoA:acetyl-CoA C-acyltransferase, EC 2.3.1.16
   Acetyl-CoA + Propionyl-CoA <-> CoA + 2-Methylacetoacetyl-CoA  (cytosol)
   KEGG R00927

3. L-Leucine:2-oxoglutarate aminotransferase, EC 2.6.1.42
   2-Oxoglutarate + L-Leucine <-> L-Glutamate + 4MOP  (cytosol)
   KEGG R01090

4. L-Isoleucine:2-oxoglutarate aminotransferase, EC 2.6.1.42
   L-Isoleucine + 2-Oxoglutarate <-> L-Glutamate + 3MOP  (cytosol)
   KEGG R02199

5. L-Valine:2-oxoglutarate aminotransferase, EC 2.6.1.42
   2-Oxoglutarate + L-Valine <-> L-Glutamate + 3-Methyl-2-oxobutanoate  (cytosol)
   KEGG R01214

6. rxn07430, EC 1.2.4.4
   H+ + 3-Methyl-2-oxobutanoate + TPP -> CO2 + 2-Methyl-1-hydroxypropyl-TPP  (cytosol)
   KEGG R07599

7. rxn07431, EC 1.2.4.4
   2-Methyl-1-hydroxypropyl-TPP + Lipoamide <-> TPP + S-(2-Methylpropionyl)-dihydrolipoamide  (cytosol)
   KEGG R07600

8. rxn07435, EC 1.2.4.4
   Lipoamide + 2-Methyl-1-hydroxybutyl-TPP <-> TPP + S-(2-Methylbutanoyl)-dihydrolipoamide-E  (cytosol)
   KEGG R07604

9. rxn07434, EC 1.2.4.4
   H+ + 3MOP + TPP -> CO2 + 2-Methyl-1-hydroxybutyl-TPP  (cytosol)
   KEGG R07603

10. rxn07432, EC 1.2.4.4
   H+ + 4MOP + TPP -> CO2 + 3-Methyl-1-hydroxybutyl-TPP  (cytosol)
   KEGG R07601

11. rxn07433, EC 1.2.4.4
   Lipoamide + 3-Methyl-1-hydroxybutyl-TPP <-> TPP + S-(3-Methylbutanoyl)-dihydrolipoamide-E  (cytosol)
   KEGG R07602

12. 3-methylbutanoyl-CoA:enzyme N6-(dihydrolipoyl)lysine, EC 2.3.1.168
   Isovaleryl-CoA + Dihydrolipoamide <-> CoA + S-(3-Methylbutanoyl)-dihydrolipoamide-E  (cytosol)
   KEGG R04097

13. (S)-2-methylbutanoyl-CoA:enzyme N6-(dihydrolipoyl)lysine, EC 2.3.1.168
   Dihydrolipoamide + 2-Methylbutyryl-CoA <-> CoA + S-(2-Methylbutanoyl)-dihydrolipoamide-E  (cytosol)
   KEGG R03174

14. 2-methylpropanoyl-CoA:enzyme N6-(dihydrolipoyl)lysine, EC 2.3.1.168
   Isobutyryl-CoA + Dihydrolipoamide <-> CoA + S-(2-Methylpropionyl)-dihydrolipoamide  (cytosol)
   KEGG R02662

15. L-Valine:NAD+ oxidoreductase(deaminating), EC 1.4.1.-
   H2O + NAD + L-Valine <-> H+ + NADH + 3-Methyl-2-oxobutanoate + NH3  (cytosol)
   KEGG R01434

16. L-leucine:NAD+ oxidoreductase(deaminating), EC 1.4.1.9
   H2O + NAD + L-Leucine <-> H+ + NADH + NH3 + 4MOP  (cytosol)
   KEGG R01088

Subsystem: Valine, leucine and isoleucine degradation